oleandomycin activation/inactivation in an organism or community that the file does not name
Subsystem of GCA_002925905.1 (dienerlab/2026_strain_course), a genome-scale metabolic model of an organism or community that the file does not name. It holds 3 reactions and 21 genes.

1. ATP phosphohydrolase (protein-secreting), EC 7.6.2.2
   H2O + ATP → Phosphate + H+ + ADP  (cytosol)
   Genes: PRDB01000001_1_243 or PRDB01000001_1_1299 or PRDB01000001_1_167 or PRDB01000001_1_233 or PRDB01000001_1_532 or PRDB01000001_1_770 or PRDB01000001_1_789 or PRDB01000002_1_342 or PRDB01000002_1_591 or PRDB01000003_1_26 or PRDB01000004_1_438 or PRDB01000007_1_65 or PRDB01000010_1_106 or PRDB01000010_1_107 or PRDB01000010_1_123 or PRDB01000011_1_78 or PRDB01000014_1_172 or PRDB01000015_1_107 or PRDB01000017_1_4 or PRDB01000017_1_65 or PRDB01000024_1_52

2. xenobiotic-transporting ATPase, EC 7.6.2.2
   H2O [cytosol] + ATP [cytosol] + Puromycin [cytosol] → Phosphate [cytosol] + H+ [cytosol] + ADP [cytosol] + Puromycin [extracellular space]
   Genes: PRDB01000010_1_106 or PRDB01000010_1_107 or PRDB01000017_1_65

3. Clavulanate-exporting ATPase, EC 7.6.2.2
   H2O [cytosol] + ATP [cytosol] + Clavulanate [cytosol] → Phosphate [cytosol] + H+ [cytosol] + ADP [cytosol] + Clavulanate [extracellular space]
   Genes: PRDB01000010_1_106 or PRDB01000010_1_107 or PRDB01000017_1_65